One subsystem of blankName (QuantitativeBiology/ai-hackathon-humangem), a genome-scale metabolic model of Homo sapiens: 4157 reactions and 563 genes (part 1 of 21).

- GSH [cytosol] -> GSH [mitochondria]. MAR08771, encoded by SLC25A39 or SLC25A40. PMID 25637873, 34707288, 35513392. Rhea 74821, 74819; MetaNetX MNXR100447, MNXR105402.
- glucosyl-(alpha-D-mannosyl)6-beta-D-mannosyl-diacetylchitobiosyl-L-asparagine (protein) [endoplasmic reticulum] -> glucosyl-(alpha-D-mannosyl)6-beta-D-mannosyl-diacetylchitobiosyl-L-asparagine (protein) [Golgi apparatus]. MAR07294, no gene assigned. MetaNetX MNXR99837.
- (alpha-D-Glucosyl)3-(alpha-D-mannosyl)8-beta-D-mannosyl-diacetylchitobiosyl-L-asparagine (protein) [endoplasmic reticulum] -> (alpha-D-Glucosyl)3-(alpha-D-mannosyl)8-beta-D-mannosyl-diacetylchitobiosyl-L-asparagine (protein) [Golgi apparatus]. MAR07295, no gene assigned. MetaNetX MNXR99853.
- (alpha-D-Glucosyl)2-(alpha-D-mannosyl)8-beta-D-mannosyl-diacetylchitobiosyl-L-asparagine (protein) [endoplasmic reticulum] -> (alpha-D-Glucosyl)2-(alpha-D-mannosyl)8-beta-D-mannosyl-diacetylchitobiosyl-L-asparagine (protein) [Golgi apparatus]. MAR07296, no gene assigned. MetaNetX MNXR99851.
- (alpha-D-Glucosyl)-(alpha-D-mannosyl)8-beta-D-mannosyl-diacetylchitobiosyl-L-asparagine (protein) [endoplasmic reticulum] -> (alpha-D-Glucosyl)-(alpha-D-mannosyl)8-beta-D-mannosyl-diacetylchitobiosyl-L-asparagine (protein) [Golgi apparatus]. MAR07297, no gene assigned. MetaNetX MNXR99840.
- glucosyl-(alpha-D-mannosyl)7-beta-D-mannosyl-diacetylchitobiosyl-L-asparagine, isoform B (protein) [endoplasmic reticulum] -> glucosyl-(alpha-D-mannosyl)7-beta-D-mannosyl-diacetylchitobiosyl-L-asparagine, isoform B (protein) [Golgi apparatus]. MAR07298, no gene assigned. MetaNetX MNXR99838.
- glucosyl-(alpha-D-mannosyl)7-beta-D-mannosyl-diacetylchitobiosyl-L-asparagine, isoform C (protein) [endoplasmic reticulum] -> glucosyl-(alpha-D-mannosyl)7-beta-D-mannosyl-diacetylchitobiosyl-L-asparagine, isoform C (protein) [Golgi apparatus]. MAR07299, no gene assigned. MetaNetX MNXR99839.
- (alpha-D-mannosyl)7-beta-D-mannosyl-diacetylchitobiosyl-L-asparagine, isoform B (protein) [endoplasmic reticulum] -> (alpha-D-mannosyl)7-beta-D-mannosyl-diacetylchitobiosyl-L-asparagine, isoform B (protein) [Golgi apparatus]. MAR07300, no gene assigned. MetaNetX MNXR101323.
- (4Z,7Z,10Z,13Z,16Z,19Z)-docosahexaenoyl-CoA [cytosol] <-> (4Z,7Z,10Z,13Z,16Z,19Z)-docosahexaenoyl-CoA [peroxisome]. MAR02514, no gene assigned.
- (4Z,7Z,10Z,13Z,16Z)-docosapentaenoyl-CoA [cytosol] <-> (4Z,7Z,10Z,13Z,16Z)-docosapentaenoyl-CoA [peroxisome]. MAR02412, no gene assigned.
- acetyl-CoA [cytosol] <-> acetyl-CoA [peroxisome]. MAR03106, no gene assigned.
- ATP [cytosol] + 2 H2O [cytosol] + (3R)-phytanoyl-CoA [cytosol] <-> ADP [cytosol] + CoA [cytosol] + 2 H+ [cytosol] + (3R)-phytanic acid [peroxisome] + Pi [cytosol]. MAR03481, encoded by ABCD3. PMID 24333844, 33500543.
- 4(R),8-dimethyl-nonanoyl-CoA [cytosol] <-> 4(R),8-dimethyl-nonanoyl-CoA [peroxisome]. MAR03517 (EC 1.5.1.10), encoded by SCP2. PMID 1703300. MetaNetX MNXR104294.
- (3S)-phytanic acid [extracellular] <-> (3S)-phytanic acid [cytosol]. Fatty Acid Transport via Diffusion (EC 1.14.99.1), no gene assigned. MetaNetX MNXR102660.
- 3alpha,7alpha,12alpha-trihydroxy-5beta-cholestanate [cytosol] <-> 3alpha,7alpha,12alpha-trihydroxy-5beta-cholestanate [endoplasmic reticulum]. MAR01619 (EC 6.2.1.7), encoded by SLC27A5 or SLC27A2. PMID 12543708. MetaNetX MNXR104803.
- 3alpha,7alpha,12alpha-trihydroxy-5beta-cholestanate [cytosol] <-> 3alpha,7alpha,12alpha-trihydroxy-5beta-cholestanate [mitochondria]. 3alpha,7alpha-Dihydroxy-5beta-cholestanate:CoA ligase (AMP-forming) (EC 6.2.1.7), encoded by SLC27A5 or SLC27A2. PMID 12543708. Rhea 21776; KEGG R04507; MetaNetX MNXR105206, MNXR108935.
- 3alpha,7alpha,12alpha-trihydroxy-5beta-cholestanate [mitochondria] <-> 3alpha,7alpha,12alpha-trihydroxy-5beta-cholestanate [peroxisome]. Lipid, Flip-Flop Intracellular Transport (EC 2.3.1.21), no gene assigned. PMID 12840657. MetaNetX MNXR104803.
- 3alpha,7alpha,12alpha-trihydroxy-5beta-cholestanate [cytosol] <-> 3alpha,7alpha,12alpha-trihydroxy-5beta-cholestanate [peroxisome]. MAR01623, no gene assigned.
- 3alpha,7alpha,12alpha-trihydroxy-5beta-cholestanate [cytosol] + ATP [cytosol] + H2O [cytosol] -> 3alpha,7alpha,12alpha-trihydroxy-5beta-cholestanate [peroxisome] + ADP [cytosol] + H+ [cytosol] + Pi [cytosol]. MAR01622, encoded by ABCD3. PMID 17173541. MetaNetX MNXR106326.
- 25(R)THCA-CoA [cytosol] <-> 25(R)THCA-CoA [peroxisome]. MAR01629 (EC 1.14.13.95), encoded by CYP8B1. PMID 12543708. MetaNetX MNXR125295.
- 25(R)THCA-CoA [cytosol] <-> 25(R)THCA-CoA [endoplasmic reticulum]. MAR01631 (EC 1.14.13.95), encoded by CYP8B1. PMID 12543708. MetaNetX MNXR125295.
- 25(R)THCA-CoA [endoplasmic reticulum] + ATP [endoplasmic reticulum] + H2O [endoplasmic reticulum] -> 25(R)THCA-CoA [peroxisome] + ADP [endoplasmic reticulum] + H+ [endoplasmic reticulum] + Pi [endoplasmic reticulum]. Postulated Transport Reaction, no gene assigned. PMID 12543708, 17034878. MetaNetX MNXR105424.
- cholate [peroxisome] -> cholate [cytosol]. MAR01665 (EC 6.2.1.7), encoded by SLC27A5 or SLC27A2. PMID 12543708. Rhea 72683; MetaNetX MNXR125298.
- cholate [cytosol] <-> cholate [endoplasmic reticulum]. MAR01850, no gene assigned. PMID 15975683. MetaNetX MNXR105409.
- ATP [cytosol] + cholate [cytosol] + H2O [cytosol] -> ADP [cytosol] + cholate [extracellular] + H+ [cytosol] + Pi [cytosol]. MAR08658, encoded by ABCB11 or ABCC3. Rhea 50049, 50048; MetaNetX MNXR96698.
- cholate [extracellular] + HCO3- [cytosol] -> cholate [cytosol] + HCO3- [extracellular]. MAR08659, encoded by SLCO1A2 or SLCO1B3 or SLCO1B1. MetaNetX MNXR96695.
- glutathionyl-leukotriene C4 [cytosol] + HCO3- [cytosol] + noradrenaline [extracellular] <-> glutathionyl-leukotriene C4 [extracellular] + HCO3- [extracellular] + noradrenaline [cytosol]. MAR01898, encoded by SLC7A9 or SLCO1A2 or SLCO1B3. PMID 14579113. MetaNetX MNXR106300.
- glutathionyl-leukotriene C4 [cytosol] + HCO3- [cytosol] + serotonin [extracellular] <-> glutathionyl-leukotriene C4 [extracellular] + HCO3- [extracellular] + serotonin [cytosol]. MAR01901, encoded by SLC7A9 or SLCO1A2 or SLCO1B3. PMID 14579113. MetaNetX MNXR106303.
- acetylcholine [extracellular] + glutathionyl-leukotriene C4 [cytosol] + HCO3- [cytosol] <-> acetylcholine [cytosol] + glutathionyl-leukotriene C4 [extracellular] + HCO3- [extracellular]. MAR01904, encoded by SLC7A9 or SLCO1A2 or SLCO1B3. PMID 14579113. MetaNetX MNXR106306.
- acetylcholine [extracellular] + HCO3- [cytosol] + S-glutathionyl-2-4-dinitrobenzene [cytosol] <-> acetylcholine [cytosol] + HCO3- [extracellular] + S-glutathionyl-2-4-dinitrobenzene [extracellular]. MAR01905, encoded by SLC7A9 or SLCO1A2 or SLCO1B3. PMID 14579113. MetaNetX MNXR106307.
- acetylcholine [extracellular] + HCO3- [cytosol] + S-glutathionyl-ethacrynic acid [cytosol] <-> acetylcholine [cytosol] + HCO3- [extracellular] + S-glutathionyl-ethacrynic acid [extracellular]. MAR01906, encoded by SLC7A9 or SLCO1A2 or SLCO1B3. PMID 14579113. MetaNetX MNXR106308.
- acetylcholine [extracellular] + GSH [cytosol] + HCO3- [cytosol] <-> acetylcholine [cytosol] + GSH [extracellular] + HCO3- [extracellular]. MAR06216, encoded by SLCO1A2 and SLCO1B3. PMID 14579113. MetaNetX MNXR106208.
- acetylcholine [cytosol] <-> acetylcholine [extracellular]. MAR06245, encoded by SLC22A2 or SLC22A3 or SLC22A1. PMID 12883891. MetaNetX MNXR95267.
- 3 acetylcholine [cytosol] + 2 ATP [cytosol] + 2 H2O [cytosol] -> 3 acetylcholine [extracellular] + 2 ADP [cytosol] + 2 H+ [cytosol] + 2 Pi [cytosol]. MAR07681, encoded by SLC18A3. MetaNetX MNXR95266.
- acetylcholine [cytosol] <-> acetylcholine [nucleus]. MAR08363, no gene assigned. MetaNetX MNXR95267.
- acetylcholine [cytosol] + ATP [cytosol] + H2O [cytosol] -> acetylcholine [extracellular] + ADP [cytosol] + H+ [cytosol] + Pi [cytosol]. Acetylcholine Secretion via Secretory Vesicle (ATP Driven), encoded by SLC18A3. PMID 12827358, 15383652. MetaNetX MNXR95266.
- GSH [cytosol] + HCO3- [cytosol] + histamine [extracellular] <-> GSH [extracellular] + HCO3- [extracellular] + histamine [cytosol]. MAR04436, encoded by SLCO1A2 and SLCO1B3. PMID 14579113. MetaNetX MNXR106205.
- GSH [cytosol] + HCO3- [cytosol] + lithocholate [extracellular] <-> GSH [extracellular] + HCO3- [extracellular] + lithocholate [cytosol]. MAR06060, encoded by SLCO1A2 and SLCO1B3. PMID 11076394, 11076396, 14579113. MetaNetX MNXR106040.
- GSH [cytosol] + HCO3- [cytosol] + taurolithocholate [extracellular] <-> GSH [extracellular] + HCO3- [extracellular] + taurolithocholate [cytosol]. MAR06061, encoded by SLCO1A2 and SLCO1B3. PMID 11076394, 11076396, 14579113. MetaNetX MNXR106041.
- glycolithocholate [extracellular] + GSH [cytosol] + HCO3- [cytosol] <-> glycolithocholate [cytosol] + GSH [extracellular] + HCO3- [extracellular]. MAR06062, encoded by SLCO1A2 and SLCO1B3. PMID 11076394, 11076396, 14579113. MetaNetX MNXR106042.
- glutathionyl-leukotriene C4 [cytosol] + glycolithocholate [extracellular] + HCO3- [cytosol] <-> glutathionyl-leukotriene C4 [extracellular] + glycolithocholate [cytosol] + HCO3- [extracellular]. MAR06074, encoded by SLCO1A2 and SLCO1B3. PMID 11076394, 11076396, 14579113. MetaNetX MNXR106069.
- dopamine [extracellular] + glutathionyl-leukotriene C4 [cytosol] + HCO3- [cytosol] <-> dopamine [cytosol] + glutathionyl-leukotriene C4 [extracellular] + HCO3- [extracellular]. MAR01907, encoded by SLC7A9 or SLCO1A2 or SLCO1B3. PMID 14579113. MetaNetX MNXR106309.
- dopamine [extracellular] + HCO3- [cytosol] + S-glutathionyl-2-4-dinitrobenzene [cytosol] <-> dopamine [cytosol] + HCO3- [extracellular] + S-glutathionyl-2-4-dinitrobenzene [extracellular]. MAR01908, encoded by SLC7A9 or SLCO1A2 or SLCO1B3. PMID 14579113. MetaNetX MNXR106310.
- dopamine [extracellular] + HCO3- [cytosol] + S-glutathionyl-ethacrynic acid [cytosol] <-> dopamine [cytosol] + HCO3- [extracellular] + S-glutathionyl-ethacrynic acid [extracellular]. MAR01909, encoded by SLC7A9 or SLCO1A2 or SLCO1B3. PMID 14579113. MetaNetX MNXR106311.
- dopamine [extracellular] + GSH [cytosol] + HCO3- [cytosol] <-> dopamine [cytosol] + GSH [extracellular] + HCO3- [extracellular]. MAR06217, encoded by SLCO1A2 and SLCO1B3. PMID 14579113. MetaNetX MNXR106209.
- dopamine [cytosol] <-> dopamine [extracellular]. MAR06732, encoded by SLC22A2 or SLC22A3 or SLC29A4 or SLC22A1. PMID 12883891. MetaNetX MNXR97758.
- dopamine [extracellular] + 2 Na+ [extracellular] -> dopamine [cytosol] + 2 Na+ [cytosol]. MAR06733, encoded by SLC6A2 or SLC6A3.
- 2 ATP [cytosol] + 3 dopamine [cytosol] + 2 H2O [cytosol] -> 2 ADP [cytosol] + 3 dopamine [extracellular] + 2 H+ [cytosol] + 2 Pi [cytosol]. MAR07636, encoded by SLC18A1 or SLC18A2. MetaNetX MNXR97756.
- dopamine [extracellular] + Na+ [extracellular] -> dopamine [cytosol] + Na+ [cytosol]. MAR09614, encoded by SLC6A3.
- dopamine [cytosol] + H+ [inner mitochondria] -> dopamine [mitochondria] + H+ [mitochondria]. MAR07760, encoded by SLC29A4.
- dopamine [cytosol] <-> dopamine [Golgi apparatus]. MAR07761, encoded by SLC29A4.
- ATP [cytosol] + dopamine [cytosol] + H2O [cytosol] -> ADP [cytosol] + dopamine [extracellular] + H+ [cytosol] + Pi [cytosol]. Secretion of Dopamine via Secretory Vesicle (ATP Driven) (EC 2.1.1.6), encoded by SLC18A1 or SLC18A2. PMID 12827358, 15383652. MetaNetX MNXR97756.
- dopamine [extracellular] + H+ [extracellular] <-> dopamine [cytosol] + H+ [cytosol]. Dopa Transport by Ent4, encoded by SLC29A4.
- GSH [cytosol] + HCO3- [cytosol] + ursodeoxycholate [extracellular] <-> GSH [extracellular] + HCO3- [extracellular] + ursodeoxycholate [cytosol]. MAR06063, encoded by SLCO1A2 and SLCO1B3. PMID 11076394, 11076396, 14579113. MetaNetX MNXR106043.
- GSH [cytosol] + HCO3- [cytosol] + tauroursodeoxycholate [extracellular] <-> GSH [extracellular] + HCO3- [extracellular] + tauroursodeoxycholate [cytosol]. MAR06064, encoded by SLCO1A2 and SLCO1B3. PMID 11076394, 11076396, 14579113. MetaNetX MNXR106044.
- glycoursodeoxycholate [extracellular] + GSH [cytosol] + HCO3- [cytosol] <-> glycoursodeoxycholate [cytosol] + GSH [extracellular] + HCO3- [extracellular]. MAR06065, encoded by SLCO1A2 and SLCO1B3. PMID 11076394, 11076396, 14579113. MetaNetX MNXR106045.
- glutathionyl-leukotriene C4 [cytosol] + glycoursodeoxycholate [extracellular] + HCO3- [cytosol] <-> glutathionyl-leukotriene C4 [extracellular] + glycoursodeoxycholate [cytosol] + HCO3- [extracellular]. MAR06083, encoded by SLCO1A2 and SLCO1B3. PMID 11076394, 11076396, 14579113. MetaNetX MNXR106078.
- glutathionyl-leukotriene C4 [cytosol] + HCO3- [cytosol] + histamine [extracellular] <-> glutathionyl-leukotriene C4 [extracellular] + HCO3- [extracellular] + histamine [cytosol]. MAR04433, encoded by SLCO1A2 and SLCO1B3. PMID 14579113. MetaNetX MNXR106297.
- glutathionyl-leukotriene C4 [cytosol] + HCO3- [cytosol] + lithocholate [extracellular] <-> glutathionyl-leukotriene C4 [extracellular] + HCO3- [extracellular] + lithocholate [cytosol]. MAR06068, encoded by SLCO1A2 and SLCO1B3. PMID 11076394, 11076396, 14579113. MetaNetX MNXR106063.
- glutathionyl-leukotriene C4 [cytosol] + HCO3- [cytosol] + taurolithocholate [extracellular] <-> glutathionyl-leukotriene C4 [extracellular] + HCO3- [extracellular] + taurolithocholate [cytosol]. MAR06071, encoded by SLCO1A2 and SLCO1B3. PMID 11076394, 11076396, 14579113. MetaNetX MNXR106066.
- glutathionyl-leukotriene C4 [cytosol] + HCO3- [cytosol] + ursodeoxycholate [extracellular] <-> glutathionyl-leukotriene C4 [extracellular] + HCO3- [extracellular] + ursodeoxycholate [cytosol]. MAR06077, encoded by SLCO1A2 and SLCO1B3. PMID 11076394, 11076396, 14579113. MetaNetX MNXR106072.
- glutathionyl-leukotriene C4 [cytosol] + HCO3- [cytosol] + tauroursodeoxycholate [extracellular] <-> glutathionyl-leukotriene C4 [extracellular] + HCO3- [extracellular] + tauroursodeoxycholate [cytosol]. MAR06080, encoded by SLCO1A2 and SLCO1B3. PMID 11076394, 11076396, 14579113. MetaNetX MNXR106075.
- glutathionyl-leukotriene C4 [cytosol] + HCO3- [cytosol] + sulfoglycolithocholate [extracellular] <-> glutathionyl-leukotriene C4 [extracellular] + HCO3- [extracellular] + sulfoglycolithocholate [cytosol]. MAR06086, encoded by SLCO1A2 and SLCO1B3. PMID 11076394, 11076396, 14579113. MetaNetX MNXR106081.
- glutathionyl-leukotriene C4 [cytosol] + HCO3- [cytosol] + sulfotaurolithocholate [extracellular] <-> glutathionyl-leukotriene C4 [extracellular] + HCO3- [extracellular] + sulfotaurolithocholate [cytosol]. MAR06089, encoded by SLCO1A2 and SLCO1B3. PMID 11076394, 11076396, 14579113. MetaNetX MNXR106084.
- glutathionyl-leukotriene C4 [cytosol] + HCO3- [cytosol] + sulfochenodeoxycholate [extracellular] <-> glutathionyl-leukotriene C4 [extracellular] + HCO3- [extracellular] + sulfochenodeoxycholate [cytosol]. MAR06092, encoded by SLCO1A2 and SLCO1B3. PMID 11076394, 11076396, 14579113. MetaNetX MNXR106087.
- bilirubin [extracellular] + glutathionyl-leukotriene C4 [cytosol] + HCO3- [cytosol] <-> bilirubin [cytosol] + glutathionyl-leukotriene C4 [extracellular] + HCO3- [extracellular]. MAR06108, encoded by SLCO1A2 and SLCO1B3. PMID 14579113, 11076396. MetaNetX MNXR106100.
- bilirubin [extracellular] + GSH [cytosol] + HCO3- [cytosol] <-> bilirubin [cytosol] + GSH [extracellular] + HCO3- [extracellular]. MAR06095, encoded by SLCO1A2 and SLCO1B3. PMID 11076394, 11076396, 14579113. MetaNetX MNXR106090.
- bilirubin [extracellular] + HCO3- [cytosol] + S-glutathionyl-2-4-dinitrobenzene [cytosol] <-> bilirubin [cytosol] + HCO3- [extracellular] + S-glutathionyl-2-4-dinitrobenzene [extracellular]. MAR06109, encoded by SLCO1A2 and SLCO1B3. PMID 14579113, 11076396. MetaNetX MNXR106101.
- bilirubin [extracellular] + HCO3- [cytosol] + S-glutathionyl-ethacrynic acid [cytosol] <-> bilirubin [cytosol] + HCO3- [extracellular] + S-glutathionyl-ethacrynic acid [extracellular]. MAR06110, encoded by SLCO1A2 and SLCO1B3. PMID 14579113, 11076396. MetaNetX MNXR106102.
- bilirubin [cytosol] <-> bilirubin [endoplasmic reticulum]. MAR04765, no gene assigned. PMID 12883891, 12856180, 11023036, 1554704, 18021224, 4553030, 793184, 8725559, 8781017, 12739169. MetaNetX MNXR96262.
- bilirubin [cytosol] + Na+ [cytosol] <-> bilirubin [endoplasmic reticulum] + Na+ [endoplasmic reticulum]. MAR05004, encoded by CP. PMID 11023036, 1554704, 18021224, 4553030, 8725559. MetaNetX MNXR105407.
- HCO3- [cytosol] + noradrenaline [extracellular] + S-glutathionyl-2-4-dinitrobenzene [cytosol] <-> HCO3- [extracellular] + noradrenaline [cytosol] + S-glutathionyl-2-4-dinitrobenzene [extracellular]. MAR01899, encoded by SLC7A9 or SLCO1A2 or SLCO1B3. PMID 14579113. MetaNetX MNXR106301.
- HCO3- [cytosol] + noradrenaline [extracellular] + S-glutathionyl-ethacrynic acid [cytosol] <-> HCO3- [extracellular] + noradrenaline [cytosol] + S-glutathionyl-ethacrynic acid [extracellular]. MAR01900, encoded by SLC7A9 or SLCO1A2 or SLCO1B3. PMID 14579113. MetaNetX MNXR106302.
- HCO3- [cytosol] + serotonin [extracellular] + S-glutathionyl-2-4-dinitrobenzene [cytosol] <-> HCO3- [extracellular] + serotonin [cytosol] + S-glutathionyl-2-4-dinitrobenzene [extracellular]. MAR01902, encoded by SLC7A9 or SLCO1A2 or SLCO1B3. PMID 14579113. MetaNetX MNXR106304.
- HCO3- [cytosol] + serotonin [extracellular] + S-glutathionyl-ethacrynic acid [cytosol] <-> HCO3- [extracellular] + serotonin [cytosol] + S-glutathionyl-ethacrynic acid [extracellular]. MAR01903, encoded by SLC7A9 or SLCO1A2 or SLCO1B3. PMID 14579113. MetaNetX MNXR106305.
- HCO3- [cytosol] + histamine [extracellular] + S-glutathionyl-2-4-dinitrobenzene [cytosol] <-> HCO3- [extracellular] + histamine [cytosol] + S-glutathionyl-2-4-dinitrobenzene [extracellular]. MAR04434, encoded by SLCO1A2 and SLCO1B3. PMID 14579113. MetaNetX MNXR106298.
- HCO3- [cytosol] + histamine [extracellular] + S-glutathionyl-ethacrynic acid [cytosol] <-> HCO3- [extracellular] + histamine [cytosol] + S-glutathionyl-ethacrynic acid [extracellular]. MAR04435, encoded by SLCO1A2 and SLCO1B3. PMID 14579113. MetaNetX MNXR106299.
- GSH [cytosol] + HCO3- [cytosol] + sulfoglycolithocholate [extracellular] <-> GSH [extracellular] + HCO3- [extracellular] + sulfoglycolithocholate [cytosol]. MAR06066, encoded by SLCO1A2 and SLCO1B3. PMID 11076394, 11076396, 14579113. MetaNetX MNXR106046.
- GSH [cytosol] + HCO3- [cytosol] + sulfotaurolithocholate [extracellular] <-> GSH [extracellular] + HCO3- [extracellular] + sulfotaurolithocholate [cytosol]. MAR06067, encoded by SLCO1A2 and SLCO1B3. PMID 11076394, 11076396, 14579113. MetaNetX MNXR106047.
- GSH [cytosol] + HCO3- [cytosol] + thyroxine [extracellular] <-> GSH [extracellular] + HCO3- [extracellular] + thyroxine [cytosol]. MAR06097, encoded by SLCO1A2 and SLCO1B3. PMID 11076394, 11076396, 14579113. MetaNetX MNXR106091.
- GSH [cytosol] + HCO3- [cytosol] + triiodothyronine [extracellular] <-> GSH [extracellular] + HCO3- [extracellular] + triiodothyronine [cytosol]. MAR06099, encoded by SLCO1A2 and SLCO1B3. PMID 11076394, 11076396, 14579113. MetaNetX MNXR106092.
- GSH [cytosol] + HCO3- [cytosol] + reverse triiodthyronine [extracellular] <-> GSH [extracellular] + HCO3- [extracellular] + reverse triiodthyronine [cytosol]. MAR06100, encoded by SLCO1A2 and SLCO1B3. PMID 11076394, 11076396, 14579113. MetaNetX MNXR106093.
- GSH [cytosol] + HCO3- [cytosol] + prostaglandin E2 [extracellular] <-> GSH [extracellular] + HCO3- [extracellular] + prostaglandin E2 [cytosol]. MAR06102, encoded by SLCO1A2 and SLCO1B3. PMID 11076394, 11076396, 14579113. MetaNetX MNXR106094.
- GSH [cytosol] + HCO3- [cytosol] + leukotriene C4 [extracellular] <-> GSH [extracellular] + HCO3- [extracellular] + leukotriene C4 [cytosol]. MAR06103, encoded by SLCO1B1. PMID 11076394, 11076396, 14579113. MetaNetX MNXR106095.
- bilirubin-bisglucuronoside [extracellular] + GSH [cytosol] + HCO3- [cytosol] <-> bilirubin-bisglucuronoside [cytosol] + GSH [extracellular] + HCO3- [extracellular]. MAR06104, encoded by SLCO1B1. PMID 11076394, 11076396, 14579113. MetaNetX MNXR106096.
- bilirubin-bisglucuronoside [extracellular] + glutathionyl-leukotriene C4 [cytosol] + HCO3- [cytosol] <-> bilirubin-bisglucuronoside [cytosol] + glutathionyl-leukotriene C4 [extracellular] + HCO3- [extracellular]. MAR06136, encoded by SLCO1B1. PMID 14579113, 11076396. MetaNetX MNXR106127.
- bilirubin-bisglucuronoside [extracellular] + HCO3- [cytosol] + S-glutathionyl-2-4-dinitrobenzene [cytosol] <-> bilirubin-bisglucuronoside [cytosol] + HCO3- [extracellular] + S-glutathionyl-2-4-dinitrobenzene [extracellular]. MAR06137, encoded by SLCO1B1. PMID 14579113, 11076396. MetaNetX MNXR106128.
- bilirubin-bisglucuronoside [extracellular] + HCO3- [cytosol] + S-glutathionyl-ethacrynic acid [cytosol] <-> bilirubin-bisglucuronoside [cytosol] + HCO3- [extracellular] + S-glutathionyl-ethacrynic acid [extracellular]. MAR06138, encoded by SLCO1B1. PMID 14579113, 11076396. MetaNetX MNXR106129.
- bilirubin-bisglucuronoside [cytosol] <-> bilirubin-bisglucuronoside [extracellular]. MAR06250, encoded by SLC22A10. PMID 12883891, 12856180, 11023036, 1554704, 18021224, 4553030, 793184, 8725559, 8781017, 12739169. MetaNetX MNXR96253.
- bilirubin-bisglucuronoside [extracellular] + HCO3- [cytosol] -> bilirubin-bisglucuronoside [cytosol] + HCO3- [extracellular]. MAR08631, encoded by SLCO1B1. MetaNetX MNXR96251.
- bilirubin-bisglucuronoside [cytosol] <-> bilirubin-bisglucuronoside [endoplasmic reticulum]. Glucuronidated Compound Transport, no gene assigned. MetaNetX MNXR96253.
- ATP [endoplasmic reticulum] + bilirubin-bisglucuronoside [endoplasmic reticulum] + H2O [endoplasmic reticulum] -> ADP [endoplasmic reticulum] + bilirubin-bisglucuronoside [extracellular] + H+ [endoplasmic reticulum] + Pi [endoplasmic reticulum]. MAR01895, encoded by ABCC2 or ABCC1 or ABCC3. PMID 16983557, 16847695. MetaNetX MNXR96252.
- HCO3- [cytosol] + lithocholate [extracellular] + S-glutathionyl-2-4-dinitrobenzene [cytosol] <-> HCO3- [extracellular] + lithocholate [cytosol] + S-glutathionyl-2-4-dinitrobenzene [extracellular]. MAR06069, encoded by SLCO1A2 and SLCO1B3. PMID 11076394, 11076396, 14579113. MetaNetX MNXR106064.
- HCO3- [cytosol] + lithocholate [extracellular] + S-glutathionyl-ethacrynic acid [cytosol] <-> HCO3- [extracellular] + lithocholate [cytosol] + S-glutathionyl-ethacrynic acid [extracellular]. MAR06070, encoded by SLCO1A2 and SLCO1B3. PMID 11076394, 11076396, 14579113. MetaNetX MNXR106065.
- HCO3- [cytosol] + S-glutathionyl-2-4-dinitrobenzene [cytosol] + taurolithocholate [extracellular] <-> HCO3- [extracellular] + S-glutathionyl-2-4-dinitrobenzene [extracellular] + taurolithocholate [cytosol]. MAR06072, encoded by SLCO1A2 and SLCO1B3. PMID 11076394, 11076396, 14579113. MetaNetX MNXR106067.
- HCO3- [cytosol] + S-glutathionyl-ethacrynic acid [cytosol] + taurolithocholate [extracellular] <-> HCO3- [extracellular] + S-glutathionyl-ethacrynic acid [extracellular] + taurolithocholate [cytosol]. MAR06073, encoded by SLCO1A2 and SLCO1B3. PMID 11076394, 11076396, 14579113. MetaNetX MNXR106068.
- glycolithocholate [extracellular] + HCO3- [cytosol] + S-glutathionyl-2-4-dinitrobenzene [cytosol] <-> glycolithocholate [cytosol] + HCO3- [extracellular] + S-glutathionyl-2-4-dinitrobenzene [extracellular]. MAR06075, encoded by SLCO1A2 and SLCO1B3. PMID 11076394, 11076396, 14579113. MetaNetX MNXR106070.
- glycolithocholate [extracellular] + HCO3- [cytosol] + S-glutathionyl-ethacrynic acid [cytosol] <-> glycolithocholate [cytosol] + HCO3- [extracellular] + S-glutathionyl-ethacrynic acid [extracellular]. MAR06076, encoded by SLCO1A2 and SLCO1B3. PMID 11076394, 11076396, 14579113. MetaNetX MNXR106071.
- HCO3- [cytosol] + S-glutathionyl-2-4-dinitrobenzene [cytosol] + ursodeoxycholate [extracellular] <-> HCO3- [extracellular] + S-glutathionyl-2-4-dinitrobenzene [extracellular] + ursodeoxycholate [cytosol]. MAR06078, encoded by SLCO1A2 and SLCO1B3. PMID 11076394, 11076396, 14579113. MetaNetX MNXR106073.
- HCO3- [cytosol] + S-glutathionyl-ethacrynic acid [cytosol] + ursodeoxycholate [extracellular] <-> HCO3- [extracellular] + S-glutathionyl-ethacrynic acid [extracellular] + ursodeoxycholate [cytosol]. MAR06079, encoded by SLCO1A2 and SLCO1B3. PMID 11076394, 11076396, 14579113. MetaNetX MNXR106074.
- HCO3- [cytosol] + S-glutathionyl-2-4-dinitrobenzene [cytosol] + tauroursodeoxycholate [extracellular] <-> HCO3- [extracellular] + S-glutathionyl-2-4-dinitrobenzene [extracellular] + tauroursodeoxycholate [cytosol]. MAR06081, encoded by SLCO1A2 and SLCO1B3. PMID 11076394, 11076396, 14579113. MetaNetX MNXR106076.
- HCO3- [cytosol] + S-glutathionyl-ethacrynic acid [cytosol] + tauroursodeoxycholate [extracellular] <-> HCO3- [extracellular] + S-glutathionyl-ethacrynic acid [extracellular] + tauroursodeoxycholate [cytosol]. MAR06082, encoded by SLCO1A2 and SLCO1B3. PMID 11076394, 11076396, 14579113. MetaNetX MNXR106077.
- glycoursodeoxycholate [extracellular] + HCO3- [cytosol] + S-glutathionyl-2-4-dinitrobenzene [cytosol] <-> glycoursodeoxycholate [cytosol] + HCO3- [extracellular] + S-glutathionyl-2-4-dinitrobenzene [extracellular]. MAR06084, encoded by SLCO1A2 and SLCO1B3. PMID 11076394, 11076396, 14579113. MetaNetX MNXR106079.
- glycoursodeoxycholate [extracellular] + HCO3- [cytosol] + S-glutathionyl-ethacrynic acid [cytosol] <-> glycoursodeoxycholate [cytosol] + HCO3- [extracellular] + S-glutathionyl-ethacrynic acid [extracellular]. MAR06085, encoded by SLCO1A2 and SLCO1B3. PMID 11076394, 11076396, 14579113. MetaNetX MNXR106080.
- HCO3- [cytosol] + S-glutathionyl-2-4-dinitrobenzene [cytosol] + sulfoglycolithocholate [extracellular] <-> HCO3- [extracellular] + S-glutathionyl-2-4-dinitrobenzene [extracellular] + sulfoglycolithocholate [cytosol]. MAR06087, encoded by SLCO1A2 and SLCO1B3. PMID 11076394, 11076396, 14579113. MetaNetX MNXR106082.
- HCO3- [cytosol] + S-glutathionyl-ethacrynic acid [cytosol] + sulfoglycolithocholate [extracellular] <-> HCO3- [extracellular] + S-glutathionyl-ethacrynic acid [extracellular] + sulfoglycolithocholate [cytosol]. MAR06088, encoded by SLCO1A2 and SLCO1B3. PMID 11076394, 11076396, 14579113. MetaNetX MNXR106083.
- HCO3- [cytosol] + S-glutathionyl-2-4-dinitrobenzene [cytosol] + sulfotaurolithocholate [extracellular] <-> HCO3- [extracellular] + S-glutathionyl-2-4-dinitrobenzene [extracellular] + sulfotaurolithocholate [cytosol]. MAR06090, encoded by SLCO1A2 and SLCO1B3. PMID 11076394, 11076396, 14579113. MetaNetX MNXR106085.
- HCO3- [cytosol] + S-glutathionyl-ethacrynic acid [cytosol] + sulfotaurolithocholate [extracellular] <-> HCO3- [extracellular] + S-glutathionyl-ethacrynic acid [extracellular] + sulfotaurolithocholate [cytosol]. MAR06091, encoded by SLCO1A2 and SLCO1B3. PMID 11076394, 11076396, 14579113. MetaNetX MNXR106086.
- HCO3- [cytosol] + S-glutathionyl-2-4-dinitrobenzene [cytosol] + sulfochenodeoxycholate [extracellular] <-> HCO3- [extracellular] + S-glutathionyl-2-4-dinitrobenzene [extracellular] + sulfochenodeoxycholate [cytosol]. MAR06093, encoded by SLCO1A2 and SLCO1B3. PMID 11076394, 11076396, 14579113. MetaNetX MNXR106088.
- HCO3- [cytosol] + S-glutathionyl-ethacrynic acid [cytosol] + sulfochenodeoxycholate [extracellular] <-> HCO3- [extracellular] + S-glutathionyl-ethacrynic acid [extracellular] + sulfochenodeoxycholate [cytosol]. MAR06094, encoded by SLCO1A2 and SLCO1B3. PMID 11076394, 11076396, 14579113. MetaNetX MNXR106089.
- GSH [cytosol] + HCO3- [cytosol] + thromboxane B2 [extracellular] <-> GSH [extracellular] + HCO3- [extracellular] + thromboxane B2 [cytosol]. MAR06105, encoded by SLCO1B1. PMID 11076394, 11076396, 14579113. MetaNetX MNXR106097.
- GSH [cytosol] + HCO3- [cytosol] + leukotriene E4 [extracellular] <-> GSH [extracellular] + HCO3- [extracellular] + leukotriene E4 [cytosol]. MAR06106, encoded by SLCO1B1. PMID 11076394, 11076396, 14579113. MetaNetX MNXR106098.
- bilirubin-monoglucuronoside [extracellular] + GSH [cytosol] + HCO3- [cytosol] <-> bilirubin-monoglucuronoside [cytosol] + GSH [extracellular] + HCO3- [extracellular]. MAR06107, encoded by SLCO1B1. PMID 11076394, 11076396, 14579113. MetaNetX MNXR106099.
- bilirubin-monoglucuronoside [extracellular] + glutathionyl-leukotriene C4 [cytosol] + HCO3- [cytosol] <-> bilirubin-monoglucuronoside [cytosol] + glutathionyl-leukotriene C4 [extracellular] + HCO3- [extracellular]. MAR06160, encoded by SLCO1B1. PMID 14579113, 11076396. MetaNetX MNXR106151.
- bilirubin-monoglucuronoside [extracellular] + HCO3- [cytosol] + S-glutathionyl-2-4-dinitrobenzene [cytosol] <-> bilirubin-monoglucuronoside [cytosol] + HCO3- [extracellular] + S-glutathionyl-2-4-dinitrobenzene [extracellular]. MAR06161, encoded by SLCO1B1. PMID 14579113, 11076396. MetaNetX MNXR106152.
- bilirubin-monoglucuronoside [extracellular] + HCO3- [cytosol] + S-glutathionyl-ethacrynic acid [cytosol] <-> bilirubin-monoglucuronoside [cytosol] + HCO3- [extracellular] + S-glutathionyl-ethacrynic acid [extracellular]. MAR06162, encoded by SLCO1B1. PMID 14579113, 11076396. MetaNetX MNXR106153.
- bilirubin-monoglucuronoside [cytosol] <-> bilirubin-monoglucuronoside [extracellular]. MAR06258, encoded by SLC22A10. PMID 12883891, 12856180, 11023036, 1554704, 18021224, 4553030, 793184, 8725559, 8781017, 12739169. MetaNetX MNXR96257.
- bilirubin-monoglucuronoside [extracellular] + HCO3- [cytosol] -> bilirubin-monoglucuronoside [cytosol] + HCO3- [extracellular]. MAR08632, encoded by SLCO1B3 or SLCO1B1. MetaNetX MNXR96255.
- ATP [cytosol] + bilirubin-monoglucuronoside [cytosol] + H2O [cytosol] -> ADP [cytosol] + bilirubin-monoglucuronoside [extracellular] + H+ [cytosol] + Pi [cytosol]. MAR08633, encoded by ABCC1. MetaNetX MNXR96256.
- bilirubin-monoglucuronoside [cytosol] <-> bilirubin-monoglucuronoside [endoplasmic reticulum]. Glucuronidated Compound Transport, no gene assigned. MetaNetX MNXR96257.
- ATP [endoplasmic reticulum] + bilirubin-monoglucuronoside [endoplasmic reticulum] + H2O [endoplasmic reticulum] -> ADP [endoplasmic reticulum] + bilirubin-monoglucuronoside [extracellular] + H+ [endoplasmic reticulum] + Pi [endoplasmic reticulum]. MAR01897, encoded by ABCC2 or ABCC1. PMID 16983557, 16847695.
- glutathionyl-leukotriene C4 [cytosol] + HCO3- [cytosol] + thyroxine [extracellular] <-> glutathionyl-leukotriene C4 [extracellular] + HCO3- [extracellular] + thyroxine [cytosol]. MAR06111, encoded by SLCO1A2 and SLCO1B3. PMID 14579113, 11076396. MetaNetX MNXR106103.
- glutathionyl-leukotriene C4 [cytosol] + HCO3- [cytosol] + triiodothyronine [extracellular] <-> glutathionyl-leukotriene C4 [extracellular] + HCO3- [extracellular] + triiodothyronine [cytosol]. MAR06114, encoded by SLCO1A2 and SLCO1B3. PMID 14579113, 11076396. MetaNetX MNXR106106.
- glutathionyl-leukotriene C4 [cytosol] + HCO3- [cytosol] + reverse triiodthyronine [extracellular] <-> glutathionyl-leukotriene C4 [extracellular] + HCO3- [extracellular] + reverse triiodthyronine [cytosol]. MAR06117, encoded by SLCO1A2 and SLCO1B3. PMID 14579113, 11076396. MetaNetX MNXR106109.
- glutathionyl-leukotriene C4 [cytosol] + HCO3- [cytosol] + prostaglandin E2 [extracellular] <-> glutathionyl-leukotriene C4 [extracellular] + HCO3- [extracellular] + prostaglandin E2 [cytosol]. MAR06120, encoded by SLCO1A2 and SLCO1B3. PMID 14579113, 11076396. MetaNetX MNXR106112.
- arachidonate [extracellular] + glutathionyl-leukotriene C4 [cytosol] + HCO3- [cytosol] <-> arachidonate [cytosol] + glutathionyl-leukotriene C4 [extracellular] + HCO3- [extracellular]. MAR06123, encoded by SLCO1B1. PMID 14579113, 11076396. MetaNetX MNXR106115.
- arachidonate [cytosol] + ATP [cytosol] + H2O [cytosol] -> ADP [cytosol] + arachidonate [extracellular] + H+ [cytosol] + Pi [cytosol]. MAR00411, encoded by ABCA1. PMID 16858612. MetaNetX MNXR105486.
- 0.0001 (10Z)-heptadecenoic acid + 0.0023 (11Z,14Z)-eicosadienoic acid + 0.0003 (11Z,14Z,17Z)-eicosatrienoic acid + 0.0002 (13Z)-eicosenoic acid + 0.003 (13Z)-octadecenoic acid + 0.0001 (13Z,16Z)-docosadienoic acid + 0.0001 (4Z,7Z,10Z,13Z,16Z)-DPA + 0.0001 (6Z,9Z)-octadecadienoic acid + 0.0001 (6Z,9Z,12Z,15Z,18Z)-TPA + 0.0001 (6Z,9Z,12Z,15Z,18Z,21Z)-THA + 0.0001 (7Z)-octadecenoic acid + 0.0004 (7Z)-tetradecenoic acid + 0.0023 (9E)-tetradecenoic acid + 0.0001 (9Z,12Z,15Z,18Z)-TTA + 0.0001 (9Z,12Z,15Z,18Z,21Z)-TPA + 0.0001 10,13,16,19-docosatetraenoic acid + 0.0001 10,13,16-docosatriynoic acid + 0.0001 12,15,18,21-tetracosatetraenoic acid + 0.0001 13,16,19-docosatrienoic acid + 0.0045 7-palmitoleic acid + 0.0002 8,11-eicosadienoic acid + 0.001 9-eicosenoic acid + 0.0037 9-heptadecylenic acid + 0.0008 adrenic acid + 0.0051 arachidonate + 0.0002 behenic acid + 0.0001 cerotic acid + 0.0001 cis-cetoleic acid + 0.0002 cis-erucic acid + 0.0046 cis-gondoic acid + 0.0204 cis-vaccenic acid + 0.0012 DHA + 0.0021 dihomo-gamma-linolenate + 0.0009 DPA + 0.0009 eicosanoate + 0.0001 elaidate + 0.0009 EPA + 0.0005 gamma-linolenate + 0.0001 heneicosanoic acid + 0.0061 lauric acid + 0.0001 lignocerate + 0.1573 linoleate + 0.0073 linolenate + 0.0001 margaric acid + 0.0001 mead acid + 0.035 myristic acid + 0.0001 nervonic acid + 0.0001 nonadecylic acid + 0.383 oleate + 0.0004 omega-3-arachidonic acid + 0.2478 palmitate + 0.0395 palmitolate + 0.0039 pentadecylic acid + 0.0001 physeteric acid + 0.0613 stearate + 0.0001 stearidonic acid + 0.0001 tricosanoic acid + 0.0001 tridecylic acid + 0.0001 ximenic acid -> NEFA blood pool out in the extracellular. MAR00016, no gene assigned.
- arachidonate [extracellular] -> arachidonate [cytosol]. MAR00408, encoded by SLC27A6 or FABP3 or SLC27A1 or CD36 or SLC27A3 or FABP2 or FABP1 or FABP7 or FABP5 or SLC27A4 or FABP6 or FABP4 or FABP12 or FABP9. PMID 12883891, 12856180, 11023036, 1554704, 18021224, 4553030, 793184, 8725559, 8781017, 12739169. MetaNetX MNXR95918.
- arachidonate [extracellular] + HCO3- [cytosol] + S-glutathionyl-2-4-dinitrobenzene [cytosol] <-> arachidonate [cytosol] + HCO3- [extracellular] + S-glutathionyl-2-4-dinitrobenzene [extracellular]. MAR06124, encoded by SLCO1B1. PMID 14579113, 11076396. MetaNetX MNXR106116.
- arachidonate [extracellular] + HCO3- [cytosol] + S-glutathionyl-ethacrynic acid [cytosol] <-> arachidonate [cytosol] + HCO3- [extracellular] + S-glutathionyl-ethacrynic acid [extracellular]. MAR06125, encoded by SLCO1B1. PMID 14579113, 11076396. MetaNetX MNXR106117.
- arachidonate [extracellular] + GSH [cytosol] + HCO3- [cytosol] <-> arachidonate [cytosol] + GSH [extracellular] + HCO3- [extracellular]. MAR06218, encoded by SLCO2A1. PMID 11076394, 11076396, 14579113. MetaNetX MNXR106210.
- arachidonate [cytosol] <-> arachidonate [nucleus]. MAR00984, no gene assigned.
- arachidonate [cytosol] <-> arachidonate [endoplasmic reticulum]. Intracellular Transport, no gene assigned. MetaNetX MNXR95918.
- arachidonate [cytosol] + L-carnitine [endoplasmic reticulum] <-> arachidonate [endoplasmic reticulum] + L-carnitine [cytosol]. Utilized Transport, no gene assigned. PMID 17466261. MetaNetX MNXR106317.
- L-carnitine [cytosol] <-> L-carnitine [extracellular]. MAR08676, encoded by SLC22A4 or SLC22A5. MetaNetX MNXR96910.
- L-carnitine [extracellular] + Na+ [extracellular] -> L-carnitine [cytosol] + Na+ [cytosol]. MAR08677, encoded by SLC22A16 or SLC22A15 or SLC22A5. MetaNetX MNXR96433.
- butyryl-CoA [mitochondria] + L-carnitine [cytosol] <-> butyryl-CoA [cytosol] + L-carnitine [mitochondria]. MAR00158, encoded by ELOVL5 or AGPAT4 or PNPLA3 or TAFAZZIN or LPCAT3 or LPGAT1 or MBOAT7 or ESCO1 or MBOAT2 or EGFR or OXSM or AGPAT3 or SLC33A1 or ELOVL6 or ESCO2 or LPCAT4 or HYAL3 or ELOVL2. PMID 14598172, 6361812, 8132483. MetaNetX MNXR105470.
- butyryl-CoA [cytosol] -> butyryl-CoA [mitochondria]. MAR00157, no gene assigned.
- L-carnitine [mitochondria] + palmitolate [cytosol] <-> L-carnitine [cytosol] + palmitolate [mitochondria]. Transport of Hexadecenoate (N-C16:1) via Carnitine Antiport, Mitochondrial (EC 2.7.1.91), no gene assigned. PMID 22041191.
- L-carnitine [cytosol] -> L-carnitine [mitochondria]. MAR02590, encoded by SLC25A20. PMID 10460205, 1296165, 16288981, 17466261, 2199597, 6219439, 6361812, 8353366. MetaNetX MNXR95412.
- L-carnitine [cytosol] <-> L-carnitine [peroxisome]. MAR03026, encoded by SLC22A5. PMID 10460205, 1296165, 16288981, 17466261, 2199597, 6219439, 6361812, 8353366.
- L-carnitine [cytosol] + L-palmitoylcarnitine [peroxisome] <-> L-carnitine [peroxisome] + L-palmitoylcarnitine [cytosol]. Facilitated Diffusion, no gene assigned. PMID 14598172, 1735445, 18406340, 1988962, 2351134, 2355017, 6361812, 7892212, 8132483. MetaNetX MNXR105417.

Subsystem: Transport reactions